NAD metabolism in Enterococcus faecalis TX1302
Subsystem of AGORA2 Enterococcus faecalis TX1302, a genome-scale metabolic model of Enterococcus faecalis TX1302, version 2.01. It holds 10 reactions and 8 genes.

- ATP + NAD+ → ADP + H+ + NADP+ in the cytosol. NAD Kinase (EC 2.7.1.23), encoded by HMPREF9516_RS09680.
- dTTP + NAD+ → dTDP + H+ + NADP+ in the cytosol. NAD kinase (dTTP) (EC 2.7.1.23), encoded by HMPREF9516_RS09680.
- Hydrogen peroxide + H+ + NADH → 2 H2O + NAD+ in the cytosol. NADH peroxidase, encoded by HMPREF9516_RS16260.
- phosphate + N-Ribosylnicotinamide ⇌ H+ + Nicotinamide + alpha-D-Ribose 1-phosphate in the cytosol. Purine-Nucleoside Phosphorylase (EC 2.4.2.-, 2.4.2.1), encoded by (HMPREF9516_RS05755 or HMPREF9516_RS05750) or HMPREF9516_RS05755.
- H2O + Nicotinamide → Nicotinate + Ammonium in the cytosol. nicotinamidase (EC 3.5.1.19), encoded by HMPREF9516_RS12970.
- H+ + Nicotinate + 5-Phospho-alpha-D-ribose 1-diphosphate → Nicotinate D-ribonucleotide + Diphosphate in the cytosol. NAPRTase (EC 2.4.2.11), encoded by HMPREF9516_RS09875.
- ATP + H+ + Nicotinate D-ribonucleotide → Deamino-NAD+ + Diphosphate in the cytosol. Nicotinate-Nucleotide Adenylyltransferase (EC 2.7.7.1, 2.7.7.18), encoded by HMPREF9516_RS03440.
- ATP + Deamino-NAD+ + Ammonium → AMP + H+ + NAD+ + Diphosphate in the cytosol. NAD synthase (nh3) (EC 6.3.1.5, 6.3.5.1), encoded by HMPREF9516_RS09880.
- 5,6-Dimethylbenzimidazole + Nicotinate D-ribonucleotide → N1-(5-Phospho-alpha-D-ribosyl)-5,6-dimethylbenzimidazole + H+ + Nicotinate in the cytosol. Nicotinate-nucleotide dimethylbenzimidazole phosphoribosyltransferase (EC 2.4.2.21), no gene assigned.
- H+ + Nicotinate + alpha-D-Ribose 1-phosphate ⇌ Nicotinate D-ribonucleoside + phosphate in the cytosol. nucleotide phosphatase (EC 2.4.2.1), encoded by HMPREF9516_RS05755 or HMPREF9516_RS05750.

Genes: HMPREF9516_RS09680, HMPREF9516_RS09880, HMPREF9516_RS09875, HMPREF9516_RS12970, HMPREF9516_RS03440, HMPREF9516_RS05755, HMPREF9516_RS05750, HMPREF9516_RS16260